# Biosynthesis of secondary metabolites - Bacillus sp. Pc3 (part 2 of 3)
KEGG pathway bacp01110
Organism: Bacillus sp. Pc3 (Prokaryotes > Bacteria > Bacilli > Bacillus)
Derived from the reference map by orthology, which does not show that the pathway is active here.
Only part of this genome's gene assignments is listed here.

## Heme biosynthesis, plants and bacteria, glutamate => heme (module M00121, partly present)
10) Protoporphyrin <=> Heme. Protoporphyrin + Fe2+ <=> Heme + 2 H+ (R00310, EC 4.98.1.1). Catalysed by protoporphyrin/coproporphyrin ferrochelatase: SB24_04695.

## Lysine biosynthesis, DAP aminotransferase pathway, aspartate => lysine (module M00527, partly present)
1) L-Aspartate <=> 4-Phospho-L-aspartate. Reaction R00480 (SB24_01405, SB24_07795, SB24_15900), as in step 1 of module M00018.
2) 4-Phospho-L-aspartate <=> L-Aspartate 4-semialdehyde. Reaction R02291 (SB24_01410), as in step 2 of module M00018.
3) L-Aspartate 4-semialdehyde <=> (2S,4S)-4-Hydroxy-2,3,4,5-tetrahydrodipicolinate. L-Aspartate 4-semialdehyde + Pyruvate <=> (2S,4S)-4-Hydroxy-2,3,4,5-tetrahydrodipicolinate + H2O (R10147, EC 4.3.3.7). Catalysed by 4-hydroxy-tetrahydrodipicolinate synthase: SB24_01400, SB24_07030.
4) (2S,4S)-4-Hydroxy-2,3,4,5-tetrahydrodipicolinate <=> 2,3,4,5-Tetrahydrodipicolinate. 2,3,4,5-Tetrahydrodipicolinate + NAD+ + H2O <=> (2S,4S)-4-Hydroxy-2,3,4,5-tetrahydrodipicolinate + NADH + H+ (R04198, EC 1.17.1.8). Catalysed by 4-hydroxy-tetrahydrodipicolinate reductase: SB24_18395. Alternatively: 2,3,4,5-Tetrahydrodipicolinate + NADP+ + H2O <=> (2S,4S)-4-Hydroxy-2,3,4,5-tetrahydrodipicolinate + NADPH + H+ (R04199, EC 1.17.1.8). Catalysed by 4-hydroxy-tetrahydrodipicolinate reductase: SB24_18395.
5) 2,3,4,5-Tetrahydrodipicolinate <=> LL-2,6-Diaminoheptanedioate. Reaction R07613.
6) LL-2,6-Diaminoheptanedioate <=> meso-2,6-Diaminoheptanedioate (R02735, EC 5.1.1.7). Catalysed by diaminopimelate epimerase: SB24_14085.
7) meso-2,6-Diaminoheptanedioate <=> L-Lysine. meso-2,6-Diaminoheptanedioate <=> L-Lysine + CO2 (R00451, EC 4.1.1.20). Catalysed by diaminopimelate decarboxylase: SB24_17985.

## Tryptophan biosynthesis, chorismate => tryptophan (module M00023, partly present)
1) Chorismate <=> Anthranilate. Chorismate + Ammonia <=> Anthranilate + Pyruvate + H2O (R00985, EC 4.1.3.27). Catalysed by anthranilate synthase component I: SB24_18295. Alternatively: Chorismate + L-Glutamine <=> Anthranilate + Pyruvate + L-Glutamate (R00986, EC 4.1.3.27). Catalysed by anthranilate synthase component I: SB24_18295.
2) Anthranilate <=> N-(5-Phospho-D-ribosyl)anthranilate. N-(5-Phospho-D-ribosyl)anthranilate + Diphosphate <=> Anthranilate + 5-Phospho-alpha-D-ribose 1-diphosphate (R01073, EC 2.4.2.18). Catalysed by anthranilate phosphoribosyltransferase: trpD (SB24_18300).
3) N-(5-Phospho-D-ribosyl)anthranilate <=> 1-(2-Carboxyphenylamino)-1-deoxy-D-ribulose 5-phosphate (R03509, EC 5.3.1.24). Catalysed by phosphoribosylanthranilate isomerase: SB24_18310.
4) 1-(2-Carboxyphenylamino)-1-deoxy-D-ribulose 5-phosphate <=> Indoleglycerol phosphate. 1-(2-Carboxyphenylamino)-1-deoxy-D-ribulose 5-phosphate <=> Indoleglycerol phosphate + CO2 + H2O (R03508, EC 4.1.1.48). Catalysed by indole-3-glycerol phosphate synthase: SB24_18305.
5) Indoleglycerol phosphate <=> L-Tryptophan. L-Serine + Indoleglycerol phosphate <=> L-Tryptophan + D-Glyceraldehyde 3-phosphate + H2O (R02722, EC 4.2.1.20). Catalysed by tryptophan synthase alpha chain: SB24_18320; tryptophan synthase beta chain: SB24_18315.

## Ornithine-ammonia cycle (module M00978, partly present)
1) Ammonia <=> L-Glutamine. ATP + L-Glutamate + Ammonia <=> ADP + Orthophosphate + L-Glutamine (R00253, EC 6.3.1.2). Catalysed by glutamine synthetase: SB24_01040.
2) L-Glutamine <=> Carbamoyl phosphate. 2 ATP + L-Glutamine + HCO3- + H2O <=> 2 ADP + Orthophosphate + L-Glutamate + Carbamoyl phosphate (R00575, EC 6.3.5.5). Catalysed by carbamoyl-phosphate synthase large subunit: SB24_02030, SB24_04255; carbamoyl-phosphate synthase small subunit: SB24_02035, SB24_04260.
3) Carbamoyl phosphate <=> L-Citrulline. Carbamoyl phosphate + L-Ornithine <=> Orthophosphate + L-Citrulline (R01398, EC 2.1.3.3). Catalysed by ornithine carbamoyltransferase: SB24_04250.
4) L-Citrulline <=> N-(L-Arginino)succinate. ATP + L-Citrulline + L-Aspartate <=> AMP + Diphosphate + N-(L-Arginino)succinate (R01954, EC 6.3.4.5). Catalysed by argininosuccinate synthase: SB24_15475.
5) N-(L-Arginino)succinate <=> L-Arginine. N-(L-Arginino)succinate <=> Fumarate + L-Arginine (R01086, EC 4.3.2.1). Catalysed by argininosuccinate lyase: SB24_15480.
6) L-Arginine <=> CO2 + Ammonia. Reaction R13308.

## Glyoxylate cycle (module M00012, partly present)
1) Acetyl-CoA + Oxaloacetate <=> Citrate. Citrate + CoA <=> Acetyl-CoA + H2O + Oxaloacetate (R00351, EC 2.3.3.1, 2.3.3.5). Catalysed by citrate synthase: SB24_05030, SB24_15580, SB24_17515.
2) Citrate <=> cis-Aconitate. Citrate <=> cis-Aconitate + H2O (R01325, EC 4.2.1.3). Catalysed by aconitate hydratase: SB24_00785.
3) cis-Aconitate <=> Isocitrate. Isocitrate <=> cis-Aconitate + H2O (R01900, EC 4.2.1.3). Catalysed by aconitate hydratase: SB24_00785.
4) Isocitrate <=> Glyoxylate. Reaction R00479.
5) Acetyl-CoA + Glyoxylate => (S)-Malate. Reaction R00472 or R00473 then R10612.
6) (S)-Malate <=> Oxaloacetate. (S)-Malate + NAD+ <=> Oxaloacetate + NADH + H+ (R00342, EC 1.1.1.37). Catalysed by malate dehydrogenase: SB24_15590.

## Phenylalanine biosynthesis, chorismate => phenylpyruvate => phenylalanine (module M00024, partly present)
1) Chorismate <=> Prephenate (R01715, EC 5.4.99.5). Catalysed by chorismate mutase: SB24_18290; chorismate mutase: SB24_16215; 3-deoxy-7-phosphoheptulonate synthase / chorismate mutase: SB24_15270.
2) Prephenate <=> Phenylpyruvate. Prephenate <=> Phenylpyruvate + H2O + CO2 (R01373, EC 4.2.1.51). Catalysed by prephenate dehydratase: SB24_16220.
3) Phenylpyruvate <=> L-Phenylalanine. L-Phenylalanine + 2-Oxoglutarate <=> Phenylpyruvate + L-Glutamate (R00694, EC 2.6.1.1, 2.6.1.9). Catalysed by aspartate aminotransferase: SB24_18450; histidinol-phosphate aminotransferase: SB24_18325; aspartate aminotransferase: SB24_04980.

## Further reactions
- 3-Oxo-OPC8-CoA <=> OPC6-CoA. OPC6-CoA + Acetyl-CoA <=> CoA + 3-Oxo-OPC8-CoA (R07891, EC 2.3.1.16). Catalysed by acetyl-CoA acyltransferase: SB24_13780.
- 3-Oxo-OPC6-CoA <=> OPC4-CoA. OPC4-CoA + Acetyl-CoA <=> CoA + 3-Oxo-OPC6-CoA (R07895, EC 2.3.1.16). Catalysed by acetyl-CoA acyltransferase: SB24_13780.
- 3-Oxo-OPC4-CoA <=> (+)-7-Isojasmonic acid CoA. (+)-7-Isojasmonic acid CoA + Acetyl-CoA <=> CoA + 3-Oxo-OPC4-CoA (R07899, EC 2.3.1.16). Catalysed by acetyl-CoA acyltransferase: SB24_13780.
- Geranylgeranyl diphosphate <=> Prephytoene diphosphate. 2 Geranylgeranyl diphosphate <=> Diphosphate + Prephytoene diphosphate (R02065, EC 2.5.1.32). Catalysed by 15-cis-phytoene synthase: SB24_04395.
- Prephytoene diphosphate <=> 15-cis-Phytoene. Prephytoene diphosphate <=> Diphosphate + 15-cis-Phytoene (R04218, EC 2.5.1.32). Catalysed by 15-cis-phytoene synthase: SB24_04395.
- Acetyl-CoA <=> Acetoacetyl-CoA. 2 Acetyl-CoA <=> CoA + Acetoacetyl-CoA (R00238, EC 2.3.1.16, 2.3.1.9). Catalysed by acetyl-CoA C-acetyltransferase: SB24_04605, SB24_17500; acetyl-CoA acyltransferase: SB24_13780.
- trans-Anhydromevalonate 5-phosphate <=> Isopentenyl phosphate. trans-Anhydromevalonate 5-phosphate <=> Isopentenyl phosphate + CO2 (R12895, EC 4.1.1.126). Catalysed by flavin prenyltransferase: SB24_07910.
- Glycolate + Oxygen <=> Glyoxylate + Hydrogen peroxide (R00475, EC 1.1.3.15). Catalysed by glycolate dehydrogenase FAD-linked subunit: SB24_15795; glycolate dehydrogenase iron-sulfur subunit: SB24_15790.
- Hydrogen peroxide <=> Oxygen. 2 Hydrogen peroxide <=> Oxygen + 2 H2O (R00009, EC 1.11.1.6). Catalysed by catalase: SB24_05345, SB24_10665, SB24_10775.
- Glyoxylate + L-Glutamate <=> 2-Oxoglutarate + Glycine. Glycine + 2-Oxoglutarate <=> Glyoxylate + L-Glutamate (R00372, EC 2.6.1.-). Catalysed by 2-aminoadipate transaminase: SB24_13000.
- Glycine <=> L-Serine. 5,10-Methylenetetrahydrofolate + Glycine + H2O <=> Tetrahydrofolate + L-Serine (R00945, EC 2.1.2.1). Catalysed by glycine hydroxymethyltransferase: SB24_11670.
- Hydroxypyruvate <=> D-Glycerate. D-Glycerate + NAD+ <=> Hydroxypyruvate + NADH + H+ (R01388, EC 1.1.1.81). Catalysed by glyoxylate/hydroxypyruvate/2-ketogluconate reductase: SB24_12770.
- Hydroxypyruvate <=> D-Glycerate. D-Glycerate + NADP+ <=> Hydroxypyruvate + NADPH + H+ (R01392, EC 1.1.1.79, 1.1.1.81). Catalysed by glyoxylate/hydroxypyruvate/2-ketogluconate reductase: SB24_12770.
- Glycine <=> Ammonia. Glycine + Tetrahydrofolate + NAD+ <=> 5,10-Methylenetetrahydrofolate + Ammonia + CO2 + NADH + H+ (R01221, EC 1.4.1.27). Catalysed by glycine cleavage system P protein (glycine dehydrogenase) subunit 1: SB24_17280; glycine cleavage system P protein (glycine dehydrogenase) subunit 2: SB24_17285; dihydrolipoyl dehydrogenase: SB24_02465, acoL (SB24_05750), SB24_17555; glycine cleavage system T protein (aminomethyltransferase): SB24_17275; glycine cleavage system H protein: SB24_13795.
- 4-Hydroxy-3-polyprenylbenzoate <=> 2-Polyprenylphenol. 2-Polyprenylphenol + CO2 <=> 4-Hydroxy-3-polyprenylbenzoate (R04985, EC 4.1.1.98). Catalysed by flavin prenyltransferase: SB24_07910.
- 2-Methoxy-6-all-trans-polyprenyl-1,4-benzoquinol <=> 5-Methoxy-2-methyl-3-(all-trans-polyprenyl)benzene-1,4-diol. S-Adenosyl-L-methionine + 2-Methoxy-6-all-trans-polyprenyl-1,4-benzoquinol <=> S-Adenosyl-L-homocysteine + 5-Methoxy-2-methyl-3-(all-trans-polyprenyl)benzene-1,4-diol (R09737, EC 2.1.1.201). Catalysed by demethylmenaquinone methyltransferase / 2-methoxy-6-polyprenyl-1,4-benzoquinol methylase: SB24_18260.
- D-Fructose 6-phosphate <=> D-Mannose 6-phosphate. D-Mannose 6-phosphate <=> D-Fructose 6-phosphate (R00772, EC 5.3.1.8). Catalysed by mannose-6-phosphate isomerase: SB24_10785, SB24_12240, SB24_16595.
- Indoleglycerol phosphate <=> Indole. Indoleglycerol phosphate <=> Indole + D-Glyceraldehyde 3-phosphate (R02340, EC 4.2.1.20). Catalysed by tryptophan synthase alpha chain: SB24_18320; tryptophan synthase beta chain: SB24_18315.
- L-Methionine <=> S-Adenosyl-L-methionine. Orthophosphate + Diphosphate + S-Adenosyl-L-methionine <=> ATP + L-Methionine + H2O (R00177, EC 2.5.1.6). Catalysed by S-adenosylmethionine synthetase: SB24_14950.
- L-4-Hydroxyphenylglycine + L-Arginine + L-Serine <=> Nocardicin G. 5 ATP + 3 L-4-Hydroxyphenylglycine + L-Arginine + L-Serine + H2O <=> 5 AMP + 5 Diphosphate + Nocardicin G + L-4-Hydroxyphenylglycyl-L-arginine (R10880). Catalysed by MbtH protein: SB24_14225.
- Fe-coproporphyrin III <=> Heme. Fe-coproporphyrin III + 2 Hydrogen peroxide <=> Heme + 2 CO2 + 4 H2O (R11522, EC 1.3.98.5). Catalysed by hydrogen peroxide-dependent heme synthase: SB24_11265.
- L-Arogenate <=> L-Phenylalanine. L-Arogenate <=> L-Phenylalanine + H2O + CO2 (R00691, EC 4.2.1.51). Catalysed by prephenate dehydratase: SB24_16220.
- Cadaverine => N-Hydroxycadaverine. Cadaverine + FADH2 + Oxygen <=> N-Hydroxycadaverine + FAD + H2O (R13598, EC 1.14.13.-). Catalysed by putrescine/cadaverine/1,3-diaminopropane N-hydroxylase: SB24_04855.
- trans,trans-Farnesyl diphosphate <=> di-trans,poly-cis-Undecaprenyl diphosphate. trans,trans-Farnesyl diphosphate + 8 Isopentenyl diphosphate <=> di-trans,poly-cis-Undecaprenyl diphosphate + 8 Diphosphate (R06447, EC 2.5.1.31). Catalysed by undecaprenyl diphosphate synthase: SB24_01520.
- trans,trans-Farnesyl diphosphate <=> all-trans-Heptaprenyl diphosphate. trans,trans-Farnesyl diphosphate + 4 Isopentenyl diphosphate <=> all-trans-Heptaprenyl diphosphate + 4 Diphosphate (R09247, EC 2.5.1.30). Catalysed by heptaprenyl diphosphate synthase component 1: SB24_18255; heptaprenyl diphosphate synthase component 2: SB24_18265.
- Acetyl-CoA <=> Malonyl-CoA. ATP + Acetyl-CoA + HCO3- <=> ADP + Orthophosphate + Malonyl-CoA (R00742, EC 6.4.1.2). Catalysed by acetyl-CoA carboxylase, biotin carboxylase subunit: SB24_00470, SB24_17385; acetyl-CoA carboxylase carboxyl transferase subunit alpha: SB24_15545; acetyl-CoA carboxylase carboxyl transferase subunit beta: SB24_15540; acetyl-CoA carboxylase biotin carboxyl carrier protein: SB24_00475, SB24_17380.
- Acetaldehyde <=> Acetate. Acetaldehyde + NAD+ + H2O <=> Acetate + NADH + H+ (R00710, EC 1.2.1.3). Catalysed by aldehyde dehydrogenase (NAD+): SB24_10315, SB24_15365, SB24_19165.
- Acetate <=> Acetyl-CoA. ATP + Acetate + CoA <=> AMP + Diphosphate + Acetyl-CoA (R00235, EC 6.2.1.1). Catalysed by acetyl-CoA synthetase: SB24_15305, SB24_15420.
- Propanoyl-CoA + Acetyl-CoA <=> 2-Methylacetoacetyl-CoA. Propanoyl-CoA + Acetyl-CoA <=> CoA + 2-Methylacetoacetyl-CoA (R00927, EC 2.3.1.16). Catalysed by acetyl-CoA acyltransferase: SB24_13780.
- Malonyl-CoA <=> Dodecanoyl-[acyl-carrier protein]. Malonyl-CoA + Acetyl-CoA <=> Dodecanoyl-[acyl-carrier protein] (R11671). Catalysed by 3-oxoacyl-[acyl-carrier protein] reductase: SB24_01835; enoyl-[acyl-carrier protein] reductase I: SB24_04005.
- L-Aspartate <=> Oxaloacetate. L-Aspartate + 2-Oxoglutarate <=> Oxaloacetate + L-Glutamate (R00355, EC 2.6.1.1). Catalysed by aspartate aminotransferase: SB24_18450; aspartate aminotransferase: SB24_04980.
- Oxaloacetate <=> Phosphoenolpyruvate. ATP + Oxaloacetate <=> ADP + Phosphoenolpyruvate + CO2 (R00341, EC 4.1.1.49). Catalysed by phosphoenolpyruvate carboxykinase (ATP): SB24_14945.
- Glycerone phosphate <=> sn-Glycerol 1-phosphate. sn-Glycerol 1-phosphate + NAD+ <=> Glycerone phosphate + NADH + H+ (R05679, EC 1.1.1.261). Catalysed by glycerol-1-phosphate dehydrogenase [NAD(P)+]: SB24_15760.
- sn-Glycerol 1-phosphate <=> Heptaprenylglyceryl phosphate. sn-Glycerol 1-phosphate + all-trans-Heptaprenyl diphosphate <=> Heptaprenylglyceryl phosphate + Diphosphate (R12699, EC 2.5.1.-). Catalysed by heptaprenylglyceryl phosphate synthase: SB24_06360.
- Heptaprenylglycerol <=> Diacetylheptaprenylglycerol. Heptaprenylglycerol + 2 Acetyl-CoA <=> Diacetylheptaprenylglycerol + 2 CoA (R12701, EC 2.3.1.-). Catalysed by heptaprenylglycerol acetyltransferase: SB24_12650.
- Glycerone phosphate <=> sn-Glycerol 1-phosphate. sn-Glycerol 1-phosphate + NADP+ <=> Glycerone phosphate + NADPH + H+ (R05680, EC 1.1.1.261). Catalysed by glycerol-1-phosphate dehydrogenase [NAD(P)+]: SB24_15760.
- Pyruvate <=> Phosphoenolpyruvate. ATP + Pyruvate <=> ADP + Phosphoenolpyruvate (R00200, EC 2.7.1.40). Catalysed by pyruvate kinase: SB24_15555.
- Pyruvate <=> Acetyl-CoA. Pyruvate + CoA + NAD+ <=> Acetyl-CoA + CO2 + NADH + H+ (R00209, EC 1.2.1.104). Catalysed by pyruvate dehydrogenase E1 component subunit alpha: SB24_02480; pyruvate dehydrogenase E1 component subunit beta: SB24_02475; dihydrolipoyl dehydrogenase: SB24_02465, acoL, SB24_17555; pyruvate dehydrogenase E2 component (dihydrolipoyllysine-residue acetyltransferase): SB24_02470, SB24_05755.
- 4-Coumarate <=> 4-Hydroxystyrene. 4-Coumarate <=> 4-Hydroxystyrene + CO2 (R02952, EC 4.1.1.102). Catalysed by flavin prenyltransferase: SB24_07910.
- L-Tyrosine <=> 3-(4-Hydroxyphenyl)pyruvate. L-Tyrosine + 2-Oxoglutarate <=> 3-(4-Hydroxyphenyl)pyruvate + L-Glutamate (R00734, EC 2.6.1.1, 2.6.1.9). Catalysed by aspartate aminotransferase: SB24_18450; histidinol-phosphate aminotransferase: SB24_18325; aspartate aminotransferase: SB24_04980.
- Dimethylallyl diphosphate <=> tRNA containing 6-isopentenyladenosine. Dimethylallyl diphosphate + tRNA adenine <=> Diphosphate + tRNA containing 6-isopentenyladenosine (R01122, EC 2.5.1.75). Catalysed by tRNA dimethylallyltransferase: SB24_01110.
- Dimethylallyl diphosphate <=> 1-Hydroxy-2-methyl-2-butenyl 4-diphosphate. Dimethylallyl diphosphate + 2 Oxidized ferredoxin + H2O <=> 1-Hydroxy-2-methyl-2-butenyl 4-diphosphate + 2 Reduced ferredoxin + 2 H+ (R08210, EC 1.17.7.4). Catalysed by 4-hydroxy-3-methylbut-2-en-1-yl diphosphate reductase: SB24_17005.
- Menaquinone <=> Menaquinol. Menaquinone + H+ + NADH <=> Menaquinol + NAD+ (R02964, EC 1.6.5.2). Catalysed by NAD(P)H dehydrogenase (quinone): SB24_05685; NAD(P)H dehydrogenase (quinone): SB24_05230.
- Isochorismate <=> (2S,3S)-2,3-Dihydro-2,3-dihydroxybenzoate. Isochorismate + H2O <=> (2S,3S)-2,3-Dihydro-2,3-dihydroxybenzoate + Pyruvate (R03037, EC 3.3.2.1). Catalysed by bifunctional isochorismate lyase / aryl carrier protein: SB24_14215.
- (2S,3S)-2,3-Dihydro-2,3-dihydroxybenzoate <=> 2,3-Dihydroxybenzoate. (2S,3S)-2,3-Dihydro-2,3-dihydroxybenzoate + NAD+ <=> 2,3-Dihydroxybenzoate + NADH + H+ (R01505, EC 1.3.1.28). Catalysed by 2,3-dihydro-2,3-dihydroxybenzoate dehydrogenase: SB24_14200.
- 2,3-Dihydroxybenzoate <=> Enterochelin. 6 ATP + 3 2,3-Dihydroxybenzoate + 3 L-Serine <=> Enterochelin + 6 AMP + 6 Diphosphate (R07644, EC 6.3.2.14). Catalysed by bifunctional isochorismate lyase / aryl carrier protein: SB24_14215; 2,3-dihydroxybenzoate---[aryl-carrier protein] ligase: entE (SB24_14210).
- Phylloquinol <=> Phylloquinone. Phylloquinone + NADH + H+ <=> Phylloquinol + NAD+ (R03816, EC 1.6.5.2). Catalysed by NAD(P)H dehydrogenase (quinone): SB24_05685; NAD(P)H dehydrogenase (quinone): SB24_05230.
- (S)-2-Acetolactate <=> (R)-Acetoin. (S)-2-Acetolactate <=> (R)-Acetoin + CO2 (R02948, EC 4.1.1.5). Catalysed by acetolactate decarboxylase: SB24_12120.
- L-Valine <=> 3-Methyl-2-oxobutanoic acid. L-Valine + H2O + NAD+ <=> 3-Methyl-2-oxobutanoic acid + Ammonia + NADH + H+ (R01434, EC 1.4.1.9). Catalysed by leucine dehydrogenase: SB24_17545.
- L-Isoleucine <=> (S)-3-Methyl-2-oxopentanoic acid. L-Isoleucine + NAD+ + H2O <=> (S)-3-Methyl-2-oxopentanoic acid + Ammonia + NADH + H+ (R02196, EC 1.4.1.9). Catalysed by leucine dehydrogenase: SB24_17545.
- 2-Oxoglutarate <=> Succinyl-CoA. 2-Oxoglutarate + CoA + NAD+ <=> Succinyl-CoA + CO2 + NADH + H+ (R08549, EC 1.2.1.105). Catalysed by 2-oxoglutarate dehydrogenase E1 component: SB24_19130; dihydrolipoyl dehydrogenase: SB24_02465, acoL, SB24_17555; 2-oxoglutarate dehydrogenase E2 component (dihydrolipoamide succinyltransferase): SB24_19135.
- L-Glutamate <=> 2-Oxoglutarate. 2 L-Glutamate + NADP+ <=> L-Glutamine + 2-Oxoglutarate + NADPH + H+ (R00114, EC 1.4.1.13). Catalysed by glutamate synthase (NADPH) large chain: SB24_00090; glutamate synthase (NADPH) small chain: SB24_00095.
- L-Glutamate <=> N-Acetyl-L-glutamate. Acetyl-CoA + L-Glutamate <=> CoA + N-Acetyl-L-glutamate (R00259, EC 2.3.1.1). Catalysed by glutamate N-acetyltransferase / amino-acid N-acetyltransferase: SB24_04275.
- N-Acetyl-L-glutamate <=> N-Acetyl-L-glutamate 5-phosphate. ATP + N-Acetyl-L-glutamate <=> ADP + N-Acetyl-L-glutamate 5-phosphate (R02649, EC 2.7.2.8). Catalysed by acetylglutamate kinase: SB24_04270.
- Uroporphyrinogen I <=> Coproporphyrinogen I. Uroporphyrinogen I <=> Coproporphyrinogen I + 4 CO2 (R04972, EC 4.1.1.37). Catalysed by uroporphyrinogen decarboxylase: SB24_04700.
- Coproporphyrinogen III <=> Coproporphyrin III. Coproporphyrinogen III + 3 Oxygen <=> Coproporphyrin III + 3 Hydrogen peroxide (R04178, EC 1.3.3.15). Catalysed by protoporphyrinogen/coproporphyrinogen III oxidase: SB24_04690.
- Heme <=> Heme O. Heme + H2O + trans,trans-Farnesyl diphosphate <=> Heme O + Diphosphate (R07411, EC 2.5.1.141). Catalysed by heme o synthase: SB24_02330, SB24_05695.
- Heme O <=> Heme A. Heme O + H2O + 2 Acceptor <=> Heme A + 2 Reduced acceptor (R07412, EC 1.17.99.9). Catalysed by heme a synthase: SB24_02335.
- Heme <=> 5-Oxo-delta-bilirubin. Heme + 5 Reduced acceptor + 4 Oxygen <=> 5-Oxo-delta-bilirubin + Fe2+ + Formaldehyde + 5 Acceptor + 4 H2O (R10468, EC 1.14.99.48). Catalysed by heme oxygenase (staphylobilin-producing): SB24_06200.
- 3-Phospho-D-glycerate <=> 3-Phospho-D-glyceroyl phosphate. ATP + 3-Phospho-D-glycerate <=> ADP + 3-Phospho-D-glyceroyl phosphate (R01512, EC 2.7.2.3). Catalysed by phosphoglycerate kinase: pgk (SB24_13105).
- 3-Phospho-D-glycerate <=> 3-Phosphonooxypyruvate. 3-Phospho-D-glycerate + NAD+ <=> 3-Phosphonooxypyruvate + NADH + H+ (R01513, EC 1.1.1.95). Catalysed by D-3-phosphoglycerate dehydrogenase / 2-oxoglutarate reductase: SB24_00040, SB24_18115.
- L-Serine <=> Pyruvate. L-Serine <=> Pyruvate + Ammonia (R00220, EC 4.3.1.17, 4.3.1.19). Catalysed by L-serine dehydratase: SB24_01860, SB24_01865; threonine dehydratase: SB24_18740.
- L-Serine <=> O-Phospho-L-serine. O-Phospho-L-serine + H2O <=> L-Serine + Orthophosphate (R00582, EC 3.1.3.3). Catalysed by phosphoserine phosphatase: SB24_15680.
- O-Phospho-L-serine <=> 3-Phosphonooxypyruvate. O-Phospho-L-serine + 2-Oxoglutarate <=> 3-Phosphonooxypyruvate + L-Glutamate (R04173, EC 2.6.1.52). Catalysed by phosphoserine aminotransferase: SB24_04745.
- L-Cystathionine <=> L-Cysteine. L-Cystathionine + H2O <=> L-Cysteine + Ammonia + 2-Oxobutanoate (R01001, EC 4.4.1.1). Catalysed by cystathionine gamma-lyase / homocysteine desulfhydrase: SB24_16520.
- L-Cystathionine <=> L-Homocysteine. L-Cystathionine + H2O <=> L-Homocysteine + Ammonia + Pyruvate (R01286, EC 4.4.1.13). Catalysed by cysteine-S-conjugate beta-lyase: SB24_03900; cysteine-S-conjugate beta-lyase: SB24_14465.
- L-Homocysteine <=> L-Methionine. 5-Methyltetrahydrofolate + L-Homocysteine <=> Tetrahydrofolate + L-Methionine (R00946, EC 2.1.1.13). Catalysed by methionine synthase / methylenetetrahydrofolate reductase (NADH): SB24_04355.
- 2-(2'-Methylthio)ethylmalic acid <=> 3-(2'-Methylthio)ethylmalic acid (R08620, EC 4.2.1.170). Catalysed by 3-isopropylmalate/(R)-2-methylmalate dehydratase large subunit: SB24_16035.
- L-Homocysteine <=> L-Methionine. 5-Methyltetrahydropteroyltri-L-glutamate + L-Homocysteine <=> Tetrahydropteroyltri-L-glutamate + L-Methionine (R04405, EC 2.1.1.14). Catalysed by 5-methyltetrahydropteroyltriglutamate--homocysteine methyltransferase: SB24_03185.
- L-Homocysteine <=> L-Methionine. S-Methyl-L-methionine + L-Homocysteine <=> 2 L-Methionine (R11063, EC 2.1.1.10). Catalysed by homocysteine S-methyltransferase: mmuM (SB24_08415).
- D-Glycerate <=> 2-Phospho-D-glycerate. D-Glycerate + ATP <=> 2-Phospho-D-glycerate + ADP (R08572, EC 2.7.1.165). Catalysed by glycerate 2-kinase: SB24_09650.
- 2-Phospho-D-glycerate <=> Phosphoenolpyruvate. 2-Phospho-D-glycerate <=> Phosphoenolpyruvate + H2O (R00658, EC 4.2.1.11). Catalysed by enolase 1/2/3: eno (SB24_13120).
- 2-Phospho-D-glycerate <=> 3-Phospho-D-glycerate (R01518, EC 5.4.2.12). Catalysed by 2,3-bisphosphoglycerate-independent phosphoglycerate mutase: SB24_13115.
- Ammonia <=> L-Glutamine. L-Glutamine + H2O <=> L-Glutamate + Ammonia (R00256, EC 3.5.1.2, 6.3.5.5). Catalysed by glutaminase: SB24_02355, SB24_08405; carbamoyl-phosphate synthase large subunit: SB24_02030, SB24_04255; carbamoyl-phosphate synthase small subunit: SB24_02035, SB24_04260; phosphoribosylformylglycinamidine synthase subunit PurQ / glutaminase: SB24_06425.
- ATP + Glycerol <=> ADP + sn-Glycerol 3-phosphate (R00847, EC 2.7.1.30). Catalysed by glycerol kinase: glpK (SB24_05105).
- Links Glycerol and Glycerone. Glycerol + NAD+ <=> Glycerone + NADH + H+ (R01034, EC 1.1.1.6). Catalysed by glycerol dehydrogenase: SB24_06865.
- Links D-Glyceraldehyde and D-Glycerate. D-Glyceraldehyde + NAD+ + H2O <=> D-Glycerate + NADH + H+ (R01752, EC 1.2.1.3). Catalysed by aldehyde dehydrogenase (NAD+): SB24_10315, SB24_15365, SB24_19165.
- Links Triacylglycerol and 1,2-Diacyl-sn-glycerol. Triacylglycerol + H2O <=> 1,2-Diacyl-sn-glycerol + Fatty acid (R02250, EC 3.1.1.3). Catalysed by triacylglycerol lipase: SB24_08300.
- CDP-diacylglycerol <=> Phosphatidylserine. CDP-diacylglycerol + L-Serine <=> CMP + Phosphatidylserine (R01800, EC 2.7.8.8). Catalysed by CDP-diacylglycerol---serine O-phosphatidyltransferase: SB24_08455.
- Phosphatidylserine <=> Phosphatidylethanolamine. Phosphatidylserine <=> Phosphatidylethanolamine + CO2 (R02055, EC 4.1.1.65). Catalysed by phosphatidylserine decarboxylase: SB24_08445.
- Phosphatidate <=> CDP-diacylglycerol. CTP + Phosphatidate <=> Diphosphate + CDP-diacylglycerol (R01799, EC 2.7.7.41). Catalysed by phosphatidate cytidylyltransferase: SB24_01515.
- 1,2-Diacyl-sn-glycerol <=> Phosphatidate. ATP + 1,2-Diacyl-sn-glycerol <=> ADP + Phosphatidate (R02240, EC 2.7.1.107). Catalysed by diacylglycerol kinase (ATP): SB24_06300.
